Organism: Homo sapiens
Category: Metabolic

Description:
A triglyceride (TG, triacylglycerol, TAG, or triacylglyceride) is an ester derived from glycerol and three fatty acids. Triglycerides are the main constituents of body fat in humans and other animals, as well as vegetable fat. They are also present in the blood to enable the bidirectional transference of adipose fat and blood glucose from the liver, and are a major component of human skin oils. (Wikipedia) De novo biosynthesis of triglycerides is also known as the phosphatidic acid pathway, and it is mainly associated with the liver and adipose tissue. All membrane-localized enzymes are coloured dark green in the image. First, dihydroxyacetone phosphate (or glycerone phosphate) from glycolysis is used by the cytosolic enzyme glycerol-3-phosphate dehydrogenase [NAD(+)] to synthesize sn-glycerol 3-phosphate. Second, the mitochondrial outer membrane enzyme glycerol-3-phosphate acyltransferase esterifies an acyl-group to the sn-1 position of sn-glycerol 3-phosphate to form 1-acyl-sn-glycerol 3-phosphate (lysophosphatidic acid or LPA). The next three steps are localized to the endoplasmic reticulum membrane. The enzyme 1-acyl-sn-glycerol-3-phosphate acyltransferase converts LPA into phosphatidic acid (1,2-diacyl-sn-glycerol 3-phosphate) by esterifying an acyl-group to the sn-2 position of the glycerol backbone. Next, magnesium-dependent phosphatidate phosphatase catalyzes the conversion of phosphatidic acid into diacylglycerol. Last, the enzyme diacylglycerol O-acyltransferase synthesizes triacylglycerol from diacylglycerol and a fatty acyl-CoA.

Reactions and transport:
1. NADH + Dihydroxyacetone phosphate + Hydrogen Ion => NAD + Glycerol 3-phosphate; enzyme: Glycerol-3-phosphate dehydrogenase [NAD(+)], cytoplasmic (GPD1)
2. Glycerol 3-phosphate + cis-Vaccenoyl-CoA => Coenzyme A + LPA(18:1(11Z)/0:0); enzyme: Glycerol-3-phosphate acyltransferase 1, mitochondrial (GPAM)
3. LPA(18:1(11Z)/0:0) + Erucoyl-CoA => Coenzyme A + PA(18:1(11Z)/22:1(13Z)); enzyme: 1-acyl-sn-glycerol-3-phosphate acyltransferase alpha (AGPAT1)
4. Water + PA(18:1(11Z)/22:1(13Z)) => DG(18:1(11Z)/22:1(13Z)/0:0) + Phosphate; enzyme: Phosphatidate phosphatase LPIN1 (LPIN1)
5. Clupanodonoyl-CoA + DG(18:1(11Z)/22:1(13Z)/0:0) => Coenzyme A + TG(18:1(11Z)/22:1(13Z)/22:5(7Z,10Z,13Z,16Z,19Z)); enzyme: Diacylglycerol O-acyltransferase 1 (DGAT1)

Linked pathways:
Glycolysis via Dihydroxyacetone phosphate

Proteins:
Glycerol-3-phosphate acyltransferase 1, mitochondrial (GPAM, Q9HCL2); Glycerol-3-phosphate dehydrogenase [NAD(+)], cytoplasmic (GPD1, P21695); 1-acyl-sn-glycerol-3-phosphate acyltransferase alpha (AGPAT1, Q99943); Diacylglycerol O-acyltransferase 1 (DGAT1, O75907); Phosphatidate phosphatase LPIN1 (LPIN1, Q14693)

Metabolites:
Clupanodonoyl-CoA; Coenzyme A; DG(18:1(11Z)/22:1(13Z)/0:0); Dihydroxyacetone phosphate; Erucoyl-CoA; Glycerol 3-phosphate; Hydrogen Ion; LPA(18:1(11Z)/0:0); NAD; NADH; PA(18:1(11Z)/22:1(13Z)); Phosphate; TG(18:1(11Z)/22:1(13Z)/22:5(7Z,10Z,13Z,16Z,19Z)); Water; cis-Vaccenoyl-CoA

References:
PMID 18238778, PMID 21873652, PMID 16214399, PMID 8944226, PMID 24549054, PMID 7772607, PMID 14702039, PMID 17974005

Pathway: De Novo Triacylglycerol Biosynthesis TG(18:1(11Z)/22:1(13Z)/22:5(7Z,10Z,13Z,16Z,19Z)) (SMP0021901, PW022776)